AGORA2 Enterococcus faecium E1574: Purine synthesis
Organism: Enterococcus faecium E1574
11 reactions and 12 genes.

1. adenylsuccinate lyase (ADSL1r), EC 4.3.2.2
   N6-(1,2-Dicarboxyethyl)-AMP <-> AMP + Fumarate  (cytosol)
   Genes: OI7_RS07055
   Rhea 16856; KEGG R01083; MetaNetX MNXR95493

2. adenylosuccinate lyase (ADSL2r), EC 4.3.2.2
   (S)-2-[5-Amino-1-(5-phospho-D-ribosyl)imidazole-4-carboxamido]succinate <-> 5-Amino-1-(5-Phospho-D-ribosyl)imidazole-4-carboxamide + Fumarate  (cytosol)
   Genes: OI7_RS07055
   MetaNetX MNXR95494

3. Phosphoribosylaminoimidazolecarboxamide Formyltransferase (AICART), EC 2.1.2.3
   10-Formyltetrahydrofolate + 5-Amino-1-(5-Phospho-D-ribosyl)imidazole-4-carboxamide <-> 5-Formamido-1-(5-phospho-D-ribosyl)imidazole-4-carboxamide + 5,6,7,8-Tetrahydrofolate  (cytosol)
   Genes: 1138897.3.197_12.peg
   Rhea 22195; KEGG R04560; MetaNetX MNXR95639

4. IMP Cyclohydrolase (IMPC), EC 2.1.2.3, 3.5.4.10
   H2O + IMP <-> 5-Formamido-1-(5-phospho-D-ribosyl)imidazole-4-carboxamide  (cytosol)
   Genes: 1138897.3.197_12.peg
   Rhea 18448; KEGG R01127; MetaNetX MNXR100783

5. Glutamine Phosphoribosyldiphosphate Amidotransferase (GLUPRT), EC 2.4.2.14
   L-glutamine + H2O + 5-Phospho-alpha-D-ribose 1-diphosphate -> L-glutamate + Diphosphate + 5-Phospho-beta-D-ribosylamine  (cytosol)
   Genes: 1138897.3.194.peg
   Rhea 14908; KEGG R01072; MetaNetX MNXR100287

6. phosphoribosylglycinamide synthetase (PRAGS), EC 6.3.4.13
   ATP + Glycine + 5-Phospho-beta-D-ribosylamine -> ADP + N1-(5-Phospho-D-ribosyl)glycinamide + H+ + phosphate  (cytosol)
   Genes: 1138897.3.198.peg
   MetaNetX MNXR69784

7. phosphoribosylglycinamide formyltransferase, irreversible (GARFTi), EC 2.1.2.2
   10-Formyltetrahydrofolate + N1-(5-Phospho-D-ribosyl)glycinamide -> N2-Formyl-N1-(5-phospho-D-ribosyl)glycinamide + H+ + 5,6,7,8-Tetrahydrofolate  (cytosol)
   Genes: 1138897.3.196_3.peg
   MetaNetX MNXR2551

8. Phosphoribosylformylglycinamidine Synthase (PRFGS), EC 6.3.5.3
   ATP + N2-Formyl-N1-(5-phospho-D-ribosyl)glycinamide + L-glutamine + H2O -> ADP + 2-(Formamido)-N1-(5-phospho-D-ribosyl)acetamidine + L-glutamate + H+ + phosphate  (cytosol)
   Genes: 1138897.3.191_7.peg or 1138897.3.192_6.peg or 1138897.3.193_5.peg
   MetaNetX MNXR103165

9. phosphoribosylaminoimidazole synthase (PRAIS), EC 6.3.3.1
   ATP + 2-(Formamido)-N1-(5-phospho-D-ribosyl)acetamidine -> ADP + 5-amino-1-(5-phospho-D-ribosyl)imidazole + 2 H+ + phosphate  (cytosol)
   Genes: 1138897.3.195_8.peg
   MetaNetX MNXR103157

10. Phosphoribosylaminoimidazole carboxylase (AIRC4), EC 4.1.1.21
   5-amino-1-(5-phospho-D-ribosyl)imidazole + ATP + Bicarbonate -> 5-amino-1-(5-phospho-D-ribosyl)imidazole-4-carboxylate + ADP + H+ + phosphate  (cytosol)
   Genes: 1138897.3.186_22.peg or 1138897.3.187_9.peg
   MetaNetX MNXR79878

11. phosphoribosylaminoimidazolesuccinocarboxamide synthase (PRASCSi), EC 6.3.2.6
   5-amino-1-(5-phospho-D-ribosyl)imidazole-4-carboxylate + L-aspartate + ATP -> (S)-2-[5-Amino-1-(5-phospho-D-ribosyl)imidazole-4-carboxamido]succinate + ADP + H+ + phosphate  (cytosol)
   Genes: 1138897.3.190_10.peg
   MetaNetX MNXR103158